AGORA2 Staphylococcus aureus subsp aureus C160: genome-scale metabolic model of Staphylococcus aureus subsp aureus C160 (version 2.01)
AGORA2 reconstructs the metabolism of human-associated microbes: drafts from KBase/ModelSEED refined with the DEMETER pipeline (Heinken et al. 2023, PMID 36658342).

The model has 1385 reactions, 1152 metabolites and 820 genes. Metabolites by compartment: cytosol 991, extracellular space 161.

Subsystems (reactions, genes):
- Transport, extracellular: 183, 140
- Exchange/demand reaction: 178, 111
- Glycerophospholipid metabolism: 160, 22
- Fatty acid synthesis: 119, 9
- Cell wall biosynthesis: 74, 34
- Nucleotide interconversion: 67, 30
- Valine, leucine, and isoleucine metabolism: 34, 26
- Glycolysis/gluconeogenesis: 33, 33
- Ubiquinone and other terpenoid-quinone biosynthesis: 24, 11
- Folate metabolism: 24, 19
- Pyrimidine synthesis: 23, 14
- Citric acid cycle: 22, 21
- Arginine and proline metabolism: 22, 26
- Pyruvate metabolism: 22, 26
- Glycine, serine, alanine, and threonine metabolism: 22, 23
- Pentose phosphate pathway: 20, 19
- Methionine and cysteine metabolism: 19, 20
- Peptide metabolism: 18, 3
- Histidine metabolism: 17, 17
- Aminosugar metabolism: 13, 16
- Vitamin B2 metabolism: 13, 12
- Reactions with no subsystem: 13, 19
- Thiamine metabolism: 12, 9
- Vitamin B12 metabolism: 11, 3
- CoA synthesis: 11, 10
- Purine synthesis: 11, 11
- Phenylalanine metabolism: 11, 11
- Purine catabolism: 10, 9
- Heme synthesis: 10, 10
- Pyrimidine catabolism: 10, 4
- NAD metabolism: 10, 8
- Galactose metabolism: 9, 6
- Tryptophan metabolism: 9, 15
- Fatty acid oxidation: 9, 8
- Alanine and aspartate metabolism: 8, 8
- Terpenoid backbone biosynthesis: 8, 5
- Lysine metabolism: 7, 7
- Urea cycle: 7, 6
- Glutamate metabolism: 7, 8
- Glyoxylate and dicarboxylate metabolism: 7, 9
- Glutathione metabolism: 6, 4
- Cholesterol metabolism: 6, 5
- Fructose and mannose metabolism: 6, 6
- Propanoate metabolism: 5, 8
- Squalene and cholesterol synthesis: 5, 5
- Starch and sucrose metabolism: 5, 4
- Unassigned: 5, 5
- Beta-alanine metabolism: 4, 3
- Drug metabolism: 4, 4
- Butanoate metabolism: 4, 5
- Nucleotide salvage pathway: 4, 4
- Biotin metabolism: 4, 5
- Pentose and glucuronate interconversions: 3, 3
- Tetrahydrobiopterin metabolism: 3, 2
- Naphthalene degradation: 3, 1
- Inositol phosphate metabolism: 3, 1
- Tyrosine metabolism: 3, 4
- ROS detoxification: 3, 8
- Polycyclic aromatic hydrocarbon degradation: 2, 1
- Vitamin B6 metabolism: 2, 3
- Aminobenzoate degradation: 2, 3
- Methane metabolism: 2, 2
- Oxidative phosphorylation: 2, 5
- tRNA Charging: 2, 2
- Nitrogen metabolism: 2, 1
- Sulfur metabolism: 2, 5
- Benzoate degradation: 1, 1
- Miscellaneous: 1, 0
- Selenoamino acid metabolism: 1, 1
- Biosynthesis of siderophore group nonribosomal peptides: 1, 1
- Lipoate metabolism: 1, 2
- Others: 1, 1